Purine metabolism in Staphylococcus saprophyticus subsp. saprophyticus ATCC 15305 = NCTC 7292
Subsystem of 342451.11 (emmamglass/PATHGENN), a genome-scale metabolic model of Staphylococcus saprophyticus subsp. saprophyticus ATCC 15305 = NCTC 7292. It holds 83 reactions and 82 genes.
The model file names no subsystems; reactions are grouped by the subsystem or pathway that their identifiers have in BiGG, VMH, KEGG or MetaCyc, so a group may be only a fragment of its pathway.
The model names genes by KEGG entries, such as arp:NIES39_E02730. These are probably homologs, not this organism's own genes.

1. Adenylate Cyclase, Nucleus, EC 4.6.1.1
   ATP => cAMP + PPi + H+  (cytosol)
   Genes: arp:NIES39_E02730 or lbo:LBWT_16550 or ter:Tery_3412 or sok:D0B54_20820 or aba:Acid345_2395 or lfs:HFV01_24045

2. Adenosine 3',5'-Phosphate 5'-Nucleotidohydrolase, Nucleus, EC 3.1.4.17, 3.1.4.53
   H2O + cAMP => AMP + H+  (cytosol)
   Genes: ccoh:SAMEA4530647_0482

3. Guanylate Cyclase, Nucleus, EC 4.6.1.1, 4.6.1.2
   GTP => cGMP + PPi + H+  (cytosol)
   Genes: arp:NIES39_E02730 or lbo:LBWT_16550 or ter:Tery_3412 or sok:D0B54_20820 or aba:Acid345_2395 or lfs:HFV01_24045

4. Adp-Ribose Pyrophosphatase, EC 3.6.1.-, 3.6.1.13, 3.6.1.21
   ADPribose + H2O => AMP + 2 H+ + ribose-5-phosphate  (cytosol)
   Genes: ssp:SSP1253 or play:DNR44_010900

5. Sulfate Adenylyltransferase, EC 2.7.7.4
   APS + PPi => Sulfate + ATP  (cytosol)
   Genes: fer:FNB15_04195 or aeh:Mlg_1260 or gur:Gura_3828 or ssp:SSP2402 or gak:X907_2153 or aoz:HUE56_19560 or pmob:HG718_01310

6. Adenylylsulfate Kinase, EC 2.7.1.25
   ATP + APS <=> 3-phosphoadenylylsulfate + ADP + H+  (cytosol)
   Genes: fer:FNB15_04195 or gur:Gura_3828 or ssp:SSP2401 or gak:X907_2153 or aoz:HUE56_19560 or pmob:HG718_01310

7. 5'-Nucleotidase, EC 3.1.3.5
   H2O + AMP => Adenosine + Phosphate  (cytosol)
   Genes: ppol:X809_07520 or sdp:NCTC12225_02140 or hyz:AXW84_04670 or asan:AWM72_03730 or bpus:UP12_04735 or nmk:CHR53_23625 or pta:HPL003_15230 or bana:BARAN1_0251

8. N-Ribosyladenine Ribohydrolase, EC 3.2.2.1, 3.2.2.7
   H2O + Adenosine <=> Adenine + beta-D-Ribofuranose  (cytosol)
   Genes: ppe:PEPE_0161 or sje:AAV35_000745 or ssp:SSP0210

9. ADENPRIBOSYLTRAN-RXN, EC 2.4.2.7, 2.4.2.8
   PRPP + Adenine => PPi + AMP + H+  (cytosol)
   Genes: syf:Synpcc7942_2454 or ssp:SSP1124 or ssp:SSP2246

10. Purine Nucleoside Phosphorylase, EC 2.4.2.1
   Phosphate + Adenosine <=> Adenine + Ribose 1-phosphate  (cytosol)
   Genes: ssp:SSP0746

11. Deoxyadenosine:orthophosphate ribosyltransferase, EC 2.4.2.1
   Adenine + deoxyribose-1-phosphate => Phosphate + Deoxyadenosine  (cytosol)
   Genes: ssp:SSP0746

12. Deoxyadenosine Aminohydrolase, EC 3.5.4.4
   H2O + H+ + Deoxyadenosine <=> NH3 + Deoxyinosine  (cytosol)
   Genes: ssp:SSP2398

13. ATP:deoxyadenosine 5'-phosphotransferase, EC 2.7.1.76
   ATP + Deoxyadenosine <=> ADP + H+ + dAMP  (cytosol)
   Genes: ssp:SSP2158

14. 2'-Deoxyadenosine 5'-monophosphate phosphohydrolase, EC 3.1.3.5
   dAMP + H2O => Deoxyadenosine + Phosphate  (cytosol)
   Genes: ppol:X809_07520 or sdp:NCTC12225_02140 or pmq:PM3016_1606 or hyz:AXW84_04670 or asan:AWM72_03730 or bpus:UP12_04735 or nmk:CHR53_23625 or pta:HPL003_15230 or bana:BARAN1_0251

15. Atp:Damp Phosphotransferase, EC 2.7.4.11, 2.7.4.3
   ATP + H+ + dAMP <=> ADP + dADP  (cytosol)
   Genes: ssp:SSP0684

16. 2'-Deoxyadenosine 5'-diphosphate:oxidized-thioredoxin, EC 1.17.4.1
   ADP + trdrd <=> H2O + dADP + trdox  (cytosol)
   Genes: ssp:SSP1986 or pzi:CWO85_01355 or ssp:SSP1985

17. dATP:pyruvate 2-O-phosphotransferase, EC 2.7.1.40
   Phosphoenolpyruvate + H+ + dADP <=> Pyruvate + dATP  (cytosol)
   Genes: ssp:SSP1069

18. GTP:pyruvate 2-O-phosphotransferase, EC 2.7.1.40
   GDP + Phosphoenolpyruvate + H+ <=> Pyruvate + GTP  (cytosol)
   Genes: ssp:SSP1069

19. dATP:pyruvate O2-phosphotransferase, EC 2.7.1.40
   Phosphoenolpyruvate + H+ + dGDP <=> Pyruvate + dGTP  (cytosol)
   Genes: ssp:SSP1069

20. 2'-Deoxyguanosine 5'-triphosphate diphosphohydrolase, EC 3.6.1.-, 3.6.1.19
   dGTP + H2O => PPi + 2 H+ + dGMP  (cytosol)
   Genes: ssp:SSP1644

21. 2'-Deoxyguanosine 5'-monophosphate phosphohydrolase, EC 3.1.3.5
   dGMP + H2O => Deoxyguanosine + Phosphate  (cytosol)
   Genes: ppol:X809_07520 or sdp:NCTC12225_02140 or pmq:PM3016_1606 or hyz:AXW84_04670 or asan:AWM72_03730 or bpus:UP12_04735 or nmk:CHR53_23625 or pta:HPL003_15230 or bana:BARAN1_0251

22. dGTP triphosphohydrolase, EC 3.1.5.1
   H2O + dGTP <=> Deoxyguanosine + H+ + Triphosphate  (cytosol)
   Genes: crs:FQB35_08135

23. ATP:deoxyguanosine 5'-phosphotransferase, EC 2.7.1.113
   ATP + Deoxyguanosine <=> ADP + H+ + dGMP  (cytosol)
   Genes: ssp:SSP2157

24. Dgmp Phosphotransferase, EC 2.7.4.12, 2.7.4.8
   ATP + H+ + dGMP <=> ADP + dGDP  (cytosol)
   Genes: ssp:SSP1562

25. 2'-Deoxyguanosine 5'-diphosphate:oxidized-thioredoxin, EC 1.17.4.1
   GDP + trdrd <=> H2O + dGDP + trdox  (cytosol)
   Genes: ssp:SSP1986 or pzi:CWO85_01355 or ssp:SSP1985

26. Dgdp Phosphotransferase, EC 2.7.4.6
   ATP + dGDP <=> ADP + dGTP  (cytosol)
   Genes: ssp:SSP1277

27. Dadp Phosphotransferase, EC 2.7.4.6
   ATP + dADP <=> ADP + dATP  (cytosol)
   Genes: ssp:SSP1277

28. Inosine:Phosphate Alpha-D-Ribosyltransferase, EC 2.4.2.1, 2.4.2.15
   HYXN + Ribose 1-phosphate => Phosphate + Inosine  (cytosol)
   Genes: ssp:SSP0746

29. 5'-AMP nucleotidase, EC 3.1.3.5, 3.1.3.99
   IMP + H2O <=> Inosine + Phosphate  (cytosol)
   Genes: ppol:X809_07520 or sdp:NCTC12225_02140 or hyz:AXW84_04670 or asan:AWM72_03730 or bpus:UP12_04735 or nmk:CHR53_23625 or pta:HPL003_15230 or bana:BARAN1_0251

30. Inosinase, EC 3.2.2.1, 3.2.2.2
   H2O + Inosine <=> HYXN + beta-D-Ribofuranose  (cytosol)
   Genes: ppe:PEPE_0161 or sje:AAV35_000745 or ssp:SSP0210

31. Deoxyinosine:orthophosphate ribosyltransferase, EC 2.4.2.1, 2.4.2.4
   HYXN + deoxyribose-1-phosphate => Deoxyinosine + Phosphate  (cytosol)
   Genes: ssp:SSP0746

32. Hypoxanthine Phosphoribosyltransferase, EC 2.4.2.8
   PRPP + HYXN => PPi + H+ + IMP  (cytosol)
   Genes: ssp:SSP2246

33. IMP dehydrogenase, EC 1.1.1.205
   H2O + NAD + IMP <=> NADH + H+ + XMP  (cytosol)
   Genes: ssp:SSP2323 or mok:Metok_0839

34. Xanthosine 5'-Phosphate Phosphohydrolase, EC 3.1.3.5
   XMP + H2O => Xanthosine + Phosphate  (cytosol)
   Genes: ppol:X809_07520 or sdp:NCTC12225_02140 or hyz:AXW84_04670 or asan:AWM72_03730 or bpus:UP12_04735 or nmk:CHR53_23625 or pta:HPL003_15230 or bana:BARAN1_0251

35. RXN0-363, EC 3.2.2.1, 3.2.2.8
   H2O + Xanthosine <=> XAN + D-Ribose  (cytosol)
   Genes: ppe:PEPE_0161 or sje:AAV35_000745 or ssp:SSP0210

36. Xanthosine:Orthophosphate Ribosyltransferase, EC 2.4.2.-, 2.4.2.1
   XAN + Ribose 1-phosphate => Phosphate + Xanthosine  (cytosol)
   Genes: ssp:SSP0746

37. Xmp:Pyrophosphate Phosphoribosyltransferase, EC 2.4.2.22, 2.4.2.8
   PRPP + XAN => PPi + H+ + XMP  (cytosol)
   Genes: ssp:SSP2325 or ssp:SSP2246 or lsl:LSL_1309

38. Gmp Synthetase, EC 6.3.4.1, 6.3.5.2
   ATP + NH3 + XMP => PPi + AMP + 3 H+ + GMP  (cytosol)
   Genes: lsz:JCM16776_0247 or ssp:SSP2322

39. 5'-AMP nucleotidase, EC 3.1.3.5
   GMP + H2O <=> Guanosine + Phosphate  (cytosol)
   Genes: ppol:X809_07520 or sdp:NCTC12225_02140 or hyz:AXW84_04670 or asan:AWM72_03730 or bpus:UP12_04735 or nmk:CHR53_23625 or pta:HPL003_15230 or bana:BARAN1_0251

40. Guanosine ribohydrolase, EC 3.2.2.1
   H2O + Guanosine <=> Guanine + beta-D-Ribofuranose  (cytosol)
   Genes: ppe:PEPE_0161 or sje:AAV35_000745 or ssp:SSP0210

41. Diphosphate 5-Phospho-Alpha-D-Ribosyltransferase, EC 2.4.2.22, 2.4.2.7, 2.4.2.8
   Guanine + PRPP => PPi + H+ + GMP  (cytosol)
   Genes: syf:Synpcc7942_2454 or ssp:SSP2325 or ssp:SSP1124 or ssp:SSP2246 or lsl:LSL_1309

42. Inosine-5'-Phosphate:Nadp+ Oxidoreductase (Aminating), EC 1.6.6.8, 1.7.1.7
   NADPH + 2 H+ + GMP => NADP + NH3 + IMP  (cytosol)
   Genes: ssp:SSP1420

43. ADENYLOSUCCINATE-SYNTHASE-RXN, EC 6.3.4.4
   GTP + L-Aspartate + IMP => Phosphate + GDP + 2 H+ + Adenylosuccinate  (cytosol)
   Genes: ssp:SSP0017

44. 6-N-(1,2-dicarboxyethyl)AMP AMP-lyase, EC 4.3.2.2
   Adenylosuccinate <=> AMP + Fumarate  (cytosol)
   Genes: ssp:SSP0882

45. 6-N-(1,2-Dicarboxyethyl)Amp Amp-Lyase, EC 4.3.2.2
   SAICAR <=> AICAR + Fumarate  (cytosol)
   Genes: ssp:SSP0882

46. 10-Formyltetrahydrofolate:5'-phosphoribosyl-5-amino-4-, EC 2.1.2.3
   10-Formyltetrahydrofolate + AICAR <=> FAICAR + Tetrahydrofolate  (cytosol)
   Genes: ssp:SSP1717

47. Phosphoribosylglycinamide Formyltransferase, EC 2.1.2.2
   10-Formyltetrahydrofolate + GAR <=> H+ + Tetrahydrofolate + N-Formyl-GAR  (cytosol)
   Genes: ssp:SSP1718

48. Phosphoribosylformylglycinamidine Synthase, EC 6.3.5.3
   N-Formyl-GAR + H2O + ATP + L-Glutamine => ADP + Phosphate + L-Glutamate + H+ + 5'-Phosphoribosylformylglycinamidine  (cytosol)
   Genes: taci:TDSAC_1210 or sll:SLITO_v1c09680

49. Phosphoribosylformylglycinamidine Cyclo-Ligase, EC 6.3.3.1
   5'-Phosphoribosylformylglycinamidine + ATP <=> AIR + ADP + Phosphate + H+  (cytosol)
   Genes: clt:CM240_2724 or bpro:PMF13cell1_05378 or ssp:SSP1719

50. 5-Amino-1-(5-Phospho-D-Ribosyl)Imidazole:Carbon-Dioxide Ligase (Adp-Forming), EC 6.3.4.18
   ATP + H2CO3 + AIR => 5-phosphoribosyl-5-carboxyaminoimidazole + ADP + Phosphate + 2 H+  (cytosol)
   Genes: ssp:SSP1725

51. IMP 1,2-hydrolase (decyclizing), EC 2.1.2.3, 3.5.4.10
   FAICAR => H2O + IMP  (cytosol)
   Genes: ssp:SSP1717

52. Guanylate Kinase, EC 2.7.4.8
   ATP + H+ + GMP <=> ADP + GDP  (cytosol)
   Genes: ssp:SSP1562

53. Deoxyguanosine:orthophosphate ribosyltransferase, EC 2.4.2.1, 2.4.2.4
   deoxyribose-1-phosphate + Guanine => Phosphate + Deoxyguanosine  (cytosol)
   Genes: ssp:SSP0746

54. Purine Nucleoside Phosphorylase, EC 2.4.2.1, 2.4.2.15
   Guanine + Ribose 1-phosphate => Phosphate + Guanosine  (cytosol)
   Genes: ssp:SSP0746

55. GMP synthase, EC 6.3.5.2
   H2O + ATP + L-Glutamine + XMP => PPi + AMP + L-Glutamate + 3 H+ + GMP  (cytosol)
   Genes: lsz:JCM16776_0247 or ssp:SSP2322

56. Adenosine Deaminase, EC 3.5.4.4
   H2O + H+ + Adenosine <=> NH3 + Inosine  (cytosol)
   Genes: ssp:SSP2398

57. ADENOSINE-KINASE-RXN, EC 2.7.1.20, 2.7.1.74
   ATP + Adenosine => ADP + AMP + H+  (cytosol)
   Genes: ssp:SSP2158

58. Gtp Diphosphokinase, EC 2.7.6.5
   ATP + GTP <=> Guanosine 5'-triphosphate,3'-diphosphate + AMP + 2 H+  (cytosol)
   Genes: sxy:BE24_02375 or ssp:SSP0407 or ssp:SSP1125

59. Guanosine-5'-Triphosphate,3'-Diphosphate Pyrophosphatase, EC 3.6.1.11, 3.6.1.40
   H2O + Guanosine 5'-triphosphate,3'-diphosphate => Guanosine 3',5'-bis(diphosphate) + Phosphate + H+  (cytosol)
   Genes: ssp:SSP0434 or tav:G4V39_10830

60. Guanosine-3',5'-bis(diphosphate) 3'-pyrophosphohydrolase, EC 3.1.7.2
   H2O + Guanosine 3',5'-bis(diphosphate) => PPi + GDP  (cytosol)
   Genes: ssp:SSP1125

61. 3.6.4.9-RXN, EC 3.6.1.15, 3.6.1.3, 3.6.1.5
   H2O + ATP => ADP + Phosphate + H+  (cytosol)
   Genes: phar:NCTC13077_00022 or hsd:SD1D_2346 or cug:C1N91_03625 or aaxa:NCTC10138_00241 or ccb:Clocel_1523 or ssp:SSP0297

62. 1-(5'-Phosphoribosyl)-5-Amino-4-Imidazolecarboxamide:Pyrophosphate Phosphoribosyltransferase, EC 2.4.2.7
   5-Amino-4-imidazolecarboxyamide + PRPP => AICAR + PPi + H+  (cytosol)
   Genes: syf:Synpcc7942_2454 or ssp:SSP1124

63. 5-carboxyamino-1-(5-phospho-D-ribosyl)imidazole carboxymutase, EC 5.4.99.18
   5'-Phosphoribosyl-4-carboxy-5-aminoimidazole => 5-phosphoribosyl-5-carboxyaminoimidazole + H+  (cytosol)
   Genes: ssp:SSP1726 or pmuc:ING2E5A_1192

64. APS:ATP adenylyltransferase, EC 2.7.7.53
   ATP + APS => AppppA + Sulfate + H+  (cytosol)
   Genes: mmal:CKJ54_13250

65. ADP:ATP adenylyltransferase, EC 2.7.7.53
   ATP + ADP => Phosphate + H+ + AppppA  (cytosol)
   Genes: mmal:CKJ54_13250

66. XTP pyrophosphohydrolase, EC 3.6.1.-, 3.6.1.19, 3.6.1.66
   XTP + H2O => PPi + 2 H+ + XMP  (cytosol)
   Genes: ssp:SSP1644

67. GTP diphosphohydrolase (diphosphate-forming), EC 3.6.1.19, 3.6.1.8
   H2O + GTP => PPi + 2 H+ + GMP  (cytosol)
   Genes: ssp:SSP1644 or cug:C1N91_03625

68. ATP Pyrophosphatase, EC 3.6.1.8
   H2O + ATP => PPi + AMP + 2 H+  (cytosol)
   Genes: cug:C1N91_03625

69. 2',3'-Cyclic GMP 3'-nucleotidohydrolase, EC 3.1.4.16
   2',3'-Cyclic GMP + H2O <=> Gp + H+  (cytosol)
   Genes: asan:AWM72_03730 or nmk:CHR53_23625 or ssif:AL483_08670 or ssp:SSP1761

70. 3'-nucleotidase (GMP), EC 3.1.3.6
   H2O + Gp => Phosphate + Guanosine  (cytosol)
   Genes: asan:AWM72_03730 or nmk:CHR53_23625 or ssif:AL483_08670 or ssp:SSP1761

71. 2',3'-Cyclic AMP 3'-nucleotidohydrolase, EC 3.1.4.16
   2',3'-Cyclic AMP + H2O <=> 3'-AMP + H+  (cytosol)
   Genes: asan:AWM72_03730 or nmk:CHR53_23625 or ssif:AL483_08670 or ssp:SSP1761

72. 3'-Adenosine monophosphate phosphohydrolase, EC 3.1.3.6
   H2O + 3'-AMP => Phosphate + Adenosine  (cytosol)
   Genes: asan:AWM72_03730 or nmk:CHR53_23625 or ssif:AL483_08670 or ssp:SSP1761

73. Phosphoribosylaminoimidazole-Succinocarboxamide Synthetase, EC 6.3.2.6
   ATP + L-Aspartate + 5'-Phosphoribosyl-4-carboxy-5-aminoimidazole => ADP + Phosphate + 2 H+ + SAICAR  (cytosol)
   Genes: ssp:SSP1724

74. ATP:IDP phosphotransferase, EC 2.7.4.6
   ATP + IDP <=> ADP + ITP  (cytosol)
   Genes: ssp:SSP1277

75. Inosine 5'-triphosphate pyrophosphohydrolase, EC 3.6.1.-, 3.6.1.19, 3.6.1.8
   ITP + H2O => PPi + 2 H+ + IMP  (cytosol)
   Genes: ssp:SSP1644 or cug:C1N91_03625

76. ATP:ADP phosphatransferase
   =>
   Genes: ssp:SSP1277 Closed in the default model.

77. Gdp Phosphotransferase, EC 2.7.4.6
   ATP + GDP <=> ADP + GTP  (cytosol)
   Genes: ssp:SSP1277

78. Atp:Didp Phosphotransferase, EC 2.7.4.6
   dIDP + ATP <=> dITP + ADP  (cytosol)
   Genes: ssp:SSP1277

79. 2'-Deoxyinosine-5'-triphosphate pyrophosphohydrolase, EC 3.6.1.-, 3.6.1.19
   dITP + H2O => dIMP + PPi + 2 H+  (cytosol)
   Genes: ssp:SSP1644

80. Adenylokinase, EC 2.7.4.3
   ATP + AMP + H+ <=> 2 ADP  (cytosol)
   Genes: ssp:SSP0684

81. Glutamine Ribosylpyrophosphate 5-Phosphate Amidotransferase, EC 2.4.2.14
   H2O + L-Glutamine + PRPP => PPi + L-Glutamate + H+ + 5-Phosphoribosylamine  (cytosol)
   Genes: ssp:SSP1720

82. Phosphoribosylglycinamide Synthetase, EC 6.3.4.13
   5-Phosphoribosylamine + ATP + Glycine => GAR + ADP + Phosphate + H+  (cytosol)
   Genes: ssp:SSP1716

83. Urate,Nadh:Oxygen Oxidoreductase (5-Hydroxyisourate Forming), EC 1.14.13.113
   Urate + NADH + O2 + H+ => 5-Hydroxyisourate + H2O + NAD  (cytosol)
   Genes: rst:ATY39_11355